AGORA2 Escherichia coli P0304816 3: Nucleotide interconversion
Organism: Escherichia coli P0304816 3
77 reactions and 48 genes.

reaction | equation | compartment | EC | gene rule | PMID
2,3-Cyclic UMP 3-nucleotidohydrolase | 2,3-cyclic UMP(1-) + H2O -> 3-UMP(2-) + H+ | cytosol | 3.1.4.16 | ECP03048163_RS23110 | -
2,3-Cyclic CMP 3-nucleotidohydrolase | 2,3-Cyclic CMP + H2O -> 3-cmp + H+ | cytosol | 3.1.4.16 | ECP03048163_RS23110 | -
2,3-Cyclic AMP 3-nucleotidohydrolase | 2,3-Cyclic AMP + H2O -> 3-AMP(2-) + H+ | cytosol | 3.1.4.16 | ECP03048163_RS23110 | -
2,3-Cyclic GMP 3-nucleotidohydrolase | 2,3-Cyclic GMP + H2O -> 3-GMP + H+ | cytosol | 3.1.4.16 | ECP03048163_RS23110 | -
Adenylate Kinase | AMP + ATP <-> 2 ADP | cytosol | 2.7.4.3 | 1116179.3.493_17.peg | -
adenylate kinase (Inorganic triphosphate) | AMP + triphosphate(5-) <-> ADP + Diphosphate | cytosol | 2.7.4.3 | ECP03048163_RS02455 | -
Adentylate Kinase (GTP) | AMP + GTP <-> ADP + GDP | cytosol | 2.7.4.10, 2.7.4.4 | 1116179.3.493_17.peg | -
Adenylate Cyclase | ATP -> 3,5-cyclic AMP(1-) + Diphosphate | cytosol | 4.6.1.1 | (ECP03048163_RS20875 or ECP03048163_RS17000) or (ECP03048163_RS20875 or ECP03048163_RS17000) | -
ADPribose Diphosphatase | ADPribose + H2O -> AMP + 2 H+ + alpha-D-Ribose 5-phosphate | cytosol | 3.6.1.13 | ECP03048163_RS16895 | -
AMP nucleosidase | AMP + H2O -> Adenine + alpha-D-Ribose 5-phosphate | cytosol | 3.2.2.4 | ECP03048163_RS11235 | -
adenine deaminase | Adenine + H2O + H+ -> Hypoxanthine + Ammonium | cytosol | 3.5.4.2 | ECP03048163_RS20150 | -
hypoxanthine dehydrogenase | H2O + Hypoxanthine + NAD+ -> H+ + NADH + Xanthine | cytosol | 1.17.1.4 | ECP03048163_RS01380 or ECP03048163_RS15950 or ECP03048163_RS15955 or ECP03048163_RS15960 | -
Purine-Nucleoside Phosphorylase (Xanthosine) | phosphate + xanthosine <-> alpha-D-Ribose 1-phosphate + Xanthine | cytosol | 2.4.2.-, 2.4.2.1 | ECP03048163_RS24625 or ECP03048163_RS13330 | -
Purine-Nucleoside Phosphorylase (Adenosine) | Adenosine + phosphate <-> Adenine + alpha-D-Ribose 1-phosphate | cytosol | 2.4.2.1 | ECP03048163_RS24625 or ECP03048163_RS13330 | -
Ap4A hydrolase | P(1),P(4)-bis(5-adenosyl) tetraphosphate(4-) + H2O -> 2 ADP + 2 H+ | cytosol | 3.6.1.41 | ECP03048163_RS00070 | -
3, 5-Bisphosphate Nucleotidase | H2O + adenosine 3,5-bismonophosphate(4-) -> AMP + phosphate | cytosol | 3.1.3.7, 3.1.3.97 | ECP03048163_RS23115 | -
ATPcytidine 5-Phosphotransferase | ATP + Cytidine -> ADP + CMP + H+ | cytosol | 2.7.1.213, 2.7.1.48 | ECP03048163_RS11720 | -
cytidine kinase (GTP) | Cytidine + GTP -> CMP + GDP + H+ | cytosol | 2.7.1.213, 2.7.1.48 | ECP03048163_RS11720 | -
Cytidylate Kinase (CMP) | ATP + CMP <-> ADP + CDP | cytosol | 2.7.4.14, 2.7.4.25 | ECP03048163_RS05025 | -
adenylate kinase (CTP) | AMP + CTP <-> ADP + CDP | cytosol | - | 1116179.3.493_17.peg | -
Nucleoside-Diphosphate Kinase (ATP:CDP) | ATP + CDP <-> ADP + CTP | cytosol | 2.7.4.6 | ECP03048163_RS13885 | -
dCTP deaminase | CTP + H2O + H+ -> Ammonium + UTP | cytosol | 3.5.4.13 | ECP03048163_RS11715 | -
CTP Synthase (NH3) | ATP + Ammonium + UTP -> ADP + CTP + 2 H+ + phosphate | cytosol | 6.3.4.2 | ECP03048163_RS15110 | -
ribonucleoside-triphosphate reductase (CTP) | CTP + Reduced thioredoxin -> dCTP + H2O + Oxidized thioredoxin | cytosol | 1.17.4.2 | ECP03048163_RS23225 | -
adenylate kinase (dCTP) | AMP + dCTP <-> ADP + dCDP | cytosol | - | 1116179.3.493_17.peg | -
Cytidylate Kinase (dCMP) | ATP + dCMP <-> ADP + dCDP | cytosol | 2.7.4.13, 2.7.4.14, 2.7.4.25 | ECP03048163_RS05025 | -
Nucleoside-Diphosphate Kinase (ATP:dCDP) | ATP + dCDP <-> ADP + dCTP | cytosol | 2.7.4.6 | ECP03048163_RS13885 | -
dCTP deaminase | dCTP + H2O + H+ -> dUTP + Ammonium | cytosol | 3.5.4.13 | ECP03048163_RS11715 | -
adenylate kinase (dUTP) | AMP + dUTP <-> ADP + dUDP | cytosol | - | 1116179.3.493_17.peg | -
Nucleoside-Diphosphate Kinase (ATP:dUDP) | ATP + dUDP <-> ADP + dUTP | cytosol | 2.7.4.6 | ECP03048163_RS13885 | -
UTPcytidine 5-phosphotransferase | Cytidine + UTP -> CMP + H+ + UDP | cytosol | 2.7.1.48 | ECP03048163_RS11720 | -
Nucleoside-Diphosphate Kinase (ATP:UDP) | ATP + UDP <-> ADP + UTP | cytosol | 2.7.4.6 | 1116179.3.2723_16.peg | -
ribonucleoside-triphosphate reductase (UTP) | Reduced thioredoxin + UTP -> dUTP + H2O + Oxidized thioredoxin | cytosol | 1.17.4.2 | ECP03048163_RS23225 | -
Uridine triphosphate:AMP phosphotransferase | AMP + UTP <-> ADP + UDP | cytosol | 2.7.4.10 | 1116179.3.493_17.peg | -
Ribonucleoside-Diphosphate Reductase (CDP) | CDP + Reduced thioredoxin -> dCDP + H2O + Oxidized thioredoxin | cytosol | 1.17.4.1 | ECP03048163_RS12565 or (ECP03048163_RS14560 and ECP03048163_RS14555 and ECP03048163_RS14550) or ECP03048163_RS12560 | -
Deoxyguanylate Kinase (dGMP:ATP) | ATP + dGMP <-> ADP + dGDP | cytosol | 2.7.4.12, 2.7.4.13, 2.7.4.8 | ECP03048163_RS22420 or ECP03048163_RS20045 | -
adenylate kinase (dGTP) | AMP + dGTP <-> ADP + dGDP | cytosol | - | 1116179.3.493_17.peg | -
Nucleoside-Diphosphate Kinase (ATP:dGDP) | ATP + dGDP <-> ADP + dGTP | cytosol | 2.7.4.6 | ECP03048163_RS13885 | -
Deoxyuridine Kinase (ATP:Deoxyuridine) | ATP + Deoxyuridine -> ADP + dUMP + H+ | cytosol | 2.7.1.145, 2.7.1.21 | ECP03048163_RS07380 | -
Thymidylate Synthase | dUMP + 5,10-Methylenetetrahydrofolate -> 7,8-Dihydrofolate + dTMP | cytosol | 2.1.1.45 | 1116179.3.3014_20.peg | -
DTMP Kinase | ATP + dTMP -> ADP + dTDP | cytosol | 2.7.4.12, 2.7.4.13, 2.7.4.9 | ECP03048163_RS06370 | -
adenylate kinase (dTTP) | AMP + dTTP <-> ADP + dTDP | cytosol | - | 1116179.3.493_17.peg | -
Nucleoside-Diphosphate Kinase (ATP:dTDP) | ATP + dTDP <-> ADP + dTTP | cytosol | 2.7.4.6 | ECP03048163_RS13885 | -
Deoxyuridine Phosphorylase | Deoxyuridine + phosphate <-> 2-Deoxy-D-ribose 1-phosphate + uracil | cytosol | 2.4.2.1, 2.4.2.2, 2.4.2.3, 2.4.2.4 | ECP03048163_RS24625 | -
guanosine-5-triphosphate,3-diphosphate diphosphatase | Guanosine 3-diphosphate 5-triphosphate + H2O -> H+ + phosphate + Guanosine 3,5-bis(diphosphate) | cytosol | 3.6.1.40 | ECP03048163_RS20730 | -
guanosine-3,5-bis(diphosphate) 3-diphosphatase | H2O + Guanosine 3,5-bis(diphosphate) -> GDP + Diphosphate | cytosol | 3.1.7.2 | ECP03048163_RS15130 or ECP03048163_RS20055 | -
Inosine hydrolase | H2O + Inosine -> Hypoxanthine + D-ribose | cytosol | 3.2.2.8 | ECP03048163_RS24870 or ECP03048163_RS12205 | -
Nucleoside-Diphosphate Kinase (ATP:GDP) | ATP + GDP <-> ADP + GTP | cytosol | 2.7.4.6 | ECP03048163_RS13885 | -
5-Nucleotidase (dAMP) | dAMP(2-) + H2O -> 2-deoxyadenosine + phosphate | cytosol | 3.1.3.5, 3.1.3.89 | ECP03048163_RS02485 | -
Deoxyadenosine Deaminase | 2-deoxyadenosine + H2O + H+ -> Deoxyinosine + Ammonium | cytosol | 3.5.4.4 | ECP03048163_RS10145 | -
5-Nucleotidase (AMP) | AMP + H2O -> Adenosine + phosphate | cytosol | 3.1.3.5 | ECP03048163_RS02485 | -
5-Nucleotidase (dGMP) | dGMP + H2O -> Deoxyguanosine + phosphate | cytosol | 3.1.3.5, 3.1.3.89 | ECP03048163_RS02485 | -
Ribonucleoside-Diphosphate Reductase (ADP) | ADP + Reduced thioredoxin -> dADP + H2O + Oxidized thioredoxin | cytosol | 1.17.4.1 | ECP03048163_RS12565 or (ECP03048163_RS14555 and ECP03048163_RS14550 and ECP03048163_RS14560) or ECP03048163_RS12560 | -
adenylate kinase (dATP) | AMP + dATP <-> ADP + dADP | cytosol | - | 1116179.3.493_17.peg | -
guanylate kinase (GMPdATP) | dATP + GMP <-> dADP + GDP | cytosol | 2.7.4.8 | ECP03048163_RS20045 or ECP03048163_RS22420 | -
Nucleoside-Diphosphate Kinase (ATP:dADP) | ATP + dADP <-> ADP + dATP | cytosol | 2.7.4.6 | ECP03048163_RS13885 | -
ATP:AMP Phosphotransferase Ec:2.7.4.11 | ATP + dAMP(2-) <-> ADP + dADP | cytosol | 2.7.4.11 | ECP03048163_RS02455 | -
Ribonucleoside-Diphosphate Reductase (GDP) | GDP + Reduced thioredoxin -> dGDP + H2O + Oxidized thioredoxin | cytosol | 1.17.4.1 | ECP03048163_RS12565 or (ECP03048163_RS14550 and ECP03048163_RS14555 and ECP03048163_RS14560) or ECP03048163_RS12560 | -
Ribonucleoside-Diphosphate Reductase (UDP) | Reduced thioredoxin + UDP -> dUDP + H2O + Oxidized thioredoxin | cytosol | 1.17.4.1 | ECP03048163_RS12565 or (ECP03048163_RS14555 and ECP03048163_RS14550 and ECP03048163_RS14560) or ECP03048163_RS12560 | -
ribonucleoside-triphosphate reductase (ATP) | ATP + Reduced thioredoxin -> dATP + H2O + Oxidized thioredoxin | cytosol | 1.17.4.2 | ECP03048163_RS23225 | -
ribonucleoside-triphosphate reductase (GTP) | GTP + Reduced thioredoxin -> dGTP + H2O + Oxidized thioredoxin | cytosol | 1.17.4.2 | ECP03048163_RS23225 | -
Sulfate Adenylyltransferase | ATP + H+ + sulfate -> 5-adenylyl sulfate(2-) + Diphosphate | cytosol | 2.7.7.4 | 1116179.3.2929_9.peg or 1116179.3.2930_10.peg | -
Adenylyl-Sulfate Kinase | 5-adenylyl sulfate(2-) + ATP -> ADP + H+ + Phosphoadenosine phosphosulfate | cytosol | 2.7.1.25 | 1116179.3.2928.peg | -
Thymidine Kinase (ATP:Thymidine) | ATP + Thymidine -> ADP + dTMP + H+ | cytosol | 2.7.1.145, 2.7.1.21 | ECP03048163_RS07380 | -
UMP Kinase | ATP + UMP <-> ADP + UDP | cytosol | 2.7.4.14, 2.7.4.22, 2.7.4.4 | - | -
Adenylosuccinate Synthase | L-aspartate + GTP + IMP -> N6-(1,2-Dicarboxyethyl)-AMP + GDP + 2 H+ + phosphate | cytosol | 6.3.4.4 | 1116179.3.4497.peg | -
ITPcytidine 5-phosphotransferase | Cytidine + ITP(3-) -> CMP + H+ + IDP(3-) | cytosol | 2.7.4.14 | ECP03048163_RS05025 | -
Nucleoside-Diphosphate Kinase (ATP:IDP) | ATP + IDP(3-) <-> ADP + ITP(3-) | cytosol | 2.7.4.6 | ECP03048163_RS13885 | -
Guanylate Kinase (GMP:ATP) | ATP + GMP <-> ADP + GDP | cytosol | 2.7.4.8 | ECP03048163_RS20045 or ECP03048163_RS22420 | -
GMP Reductase | GMP + 2 H+ + NADPH -> IMP + NADP+ + Ammonium | cytosol | 1.7.1.7 | 1116179.3.69.peg | -
IMP Dehydrogenase | H2O + IMP + NAD+ -> H+ + NADH + Xanthosine 5-phosphate | cytosol | 1.1.1.205 | 1116179.3.2711_19.peg | -
GMP Synthase | ATP + L-glutamine + H2O + Xanthosine 5-phosphate -> AMP + L-glutamate + GMP + 2 H+ + Diphosphate | cytosol | 6.3.5.2 | 1116179.3.2712_17.peg | -
5-Nucleotidase (GMP) | GMP + H2O -> Guanosine + phosphate | cytosol | 3.1.3.5 | ECP03048163_RS02485 | -
Guanosine ribohydrolase | Guanosine + H2O -> Guanine + D-ribose | cytosol | 3.2.2.1 | ECP03048163_RS12205 or ECP03048163_RS24870 | -
guanosine kinase | ATP + Guanosine -> ADP + GMP + H+ | cytosol | 2.7.1.73 | ECP03048163_RS02470 | -
5-Nucleotidase (XMP) | H2O + Xanthosine 5-phosphate -> phosphate + xanthosine | cytosol | 3.1.3.5 | ECP03048163_RS02485 | -
Xanthosine hydrolase | H2O + xanthosine -> D-ribose + Xanthine | cytosol | 3.2.2.8 | ECP03048163_RS24870 or ECP03048163_RS12205 | -